One subsystem of E. coli pgi16h (JBEI/jqmm), a genome-scale metabolic model of Escherichia coli str. K-12 substr. MG1655: 4 reactions and 4 genes.

- Allantoin + H2O → Allantoate + H in the cytosol. Allantoinase (EC 3.5.2.5), encoded by allB [b0512].
- Allantoate + H2O → Ureidoglycolate + Urea in the cytosol. ALLTAH, encoded by allC [b0516].
- 2 H + H2O + Ureidoglycolate → CO2 + Glyoxylate + 2 Ammonium in the cytosol. Ureidoglycolate hydrolase (EC 3.5.1.116, 3.5.3.19), encoded by allA [b0505].
- Cyanate CNO + 3 H + Bicarbonate → 2 CO2 + Ammonium in the cytosol. Cyanate aminohydrolase (EC 4.2.1.104), encoded by cynS [b0340].

Subsystem: Nitrogen Metabolism